166 (SBRG/bigg_models): Pyruvate Metabolism
Organism: an organism or community that the file does not name
11 reactions and 27 genes.

1. Acetate kinase (ACKr), EC 2.7.2.1, 2.7.2.15
   Acetate + ATP <-> Acetyl phosphate + ADP  (cytosol)
   Genes: UM146_00755 or UM146_05330 or UM146_07910

2. Phosphotransacetylase (PTAr), EC 2.3.1.8
   Acetyl-CoA + Phosphate <-> CoA + Acetyl phosphate  (cytosol)
   Genes: UM146_05325 or UM146_04385

3. Acetyl-CoA synthetase (ACS), EC 6.2.1.1
   Acetate + CoA + ATP -> Diphosphate + AMP + Acetyl-CoA  (cytosol)
   Genes: UM146_20540

4. Acetaldehyde dehydrogenase (acetylating) (ACALD), EC 1.2.1.10
   NAD+ + Acetaldehyde + CoA <-> H+ + Acetyl-CoA + NADH  (cytosol)
   Genes: UM146_10870

5. Pyruvate synthase (POR5)
   2 flavodoxin semi oxidized + CoA + Pyruvate <-> H+ + 2 Flavodoxin reduced + Acetyl-CoA + CO2  (cytosol)
   Genes: (UM146_14135 and UM146_10030) or (UM146_02045 and UM146_10030)

6. Alcohol dehydrogenase (ethanol) (ALCD2x), EC 1.1.1.1, 1.1.1.71
   Ethanol + NAD+ <-> H+ + NADH + Acetaldehyde  (cytosol)
   Genes: UM146_09640 or UM146_10870 or UM146_15565

7. D-lactate dehydrogenase (LDH_D), EC 1.1.1.28
   NAD+ + D-Lactate <-> H+ + Pyruvate + NADH  (cytosol)
   Genes: UM146_06120 or UM146_10010

8. Pyruvate formate lyase (PFL), EC 2.3.1.54
   CoA + Pyruvate -> Acetyl-CoA + Formate  (cytosol)
   Genes: (UM146_13040 and UM146_00760) or (UM146_13040 and UM146_00760) or (UM146_20010 and UM146_20015) or ((UM146_13040 and UM146_00760) and UM146_03820)

9. Formate-hydrogen lyase (FHL)
   H+ + Formate -> CO2 + H2  (cytosol)
   Genes: UM146_20615 and (UM146_02985 and UM146_02980 and UM146_02975 and UM146_02970 and UM146_02965 and UM146_02960) Closed in the default model.

10. Pyruvate flavodoxin oxidoreductase (PFOR), EC 1.2.7.-, 1.2.7.1
   H+ + Pyruvate + flavodoxin-oxidized + CoA -> flavodoxin-reduced + CO2 + Acetyl-CoA  (cytosol)
   Genes: (UM146_14135 and UM146_10030) or (UM146_02045 and UM146_10030)

11. Oxaloacetate decarboxylase (OAADC), EC 1.1.1.38, 1.1.1.40, 4.1.1.3
   H+ + Oxaloacetate -> CO2 + Pyruvate  (cytosol)
   Genes: UM146_07905